85963.7 (emmamglass/PATHGENN): Glycerophospholipid metabolism
Organism: Helicobacter pylori J99
15 reactions and 10 genes.
The model file names no subsystems; reactions are grouped by the subsystem or pathway that their identifiers have in BiGG, VMH, KEGG or MetaCyc, so a group may be only a fragment of its pathway.
The model names genes by KEGG entries, such as hpj:jhp_0895. These are probably homologs, not this organism's own genes.

reaction | equation | compartment | EC | gene rule | PMID
rxn37873_c: 1.1.1.8-RXN | NAD + Glycerol-3-phosphate <-> Glycerone-phosphate + NADH + H+ | cytosol | 1.1.1.8, 1.1.1.94 | hpj:jhp_0895 | -
rxn31786_c: Glycerol-3-Phosphate Dehydrogenase (Nad(P)+)-(Nadp) | NADP + Glycerol-3-phosphate <-> NADPH + H+ + Glycerone-phosphate | cytosol | 1.1.1.94 | hpj:jhp_0895 | -
rxn06090_c: Phsophatidyl-L-serine carboxy-lyase | ps_BS + H+ <-> Phosphatidylethanolamine + CO2 | cytosol | 4.1.1.65 | hpj:jhp_1275 or lbj:LBJ_1632 | -
rxn06086_c: Phosphatidylethanolamine phosphatidohydrolase | H2O + Phosphatidylethanolamine <-> H+ + Aminoethanol + 1,2-diacyl-sn-glycerol 3-phosphate | cytosol | 3.1.4.4 | hmr:Hipma_0927 | -
rxn06041_c: CDPdiacylglycerol phosphatidylhydrolase | H2O + CDP-diacylglycerol <-> CMP + 2 H+ + 1,2-diacyl-sn-glycerol 3-phosphate | cytosol | 3.6.1.26 | hpj:jhp_0805 | -
rxn05963_c: Phosphatidylcholine phosphatidohydrolase | Lecithin + H2O <-> Choline + H+ + 1,2-diacyl-sn-glycerol 3-phosphate | cytosol | 3.1.4.4 | hmr:Hipma_0927 | -
rxn06043_c: CTP:phosphatidate cytidyltransferase | CTP + 1,2-diacyl-sn-glycerol 3-phosphate <-> PPi + CDP-diacylglycerol | cytosol | 2.7.7.41 | hpj:jhp_0201 | -
rxn06045_c: CDPdiacylglycerol:sn-glycerol-3-phosphate 3-phosphatidyltransferase | Glycerol-3-phosphate + CDP-diacylglycerol <-> Phosphatidylglycerophosphate + CMP + H+ | cytosol | 2.7.8.5 | hpyi:K750_03725 | -
rxn06080_c: Phosphatidylglycerophosphate phosphohydrolase | H2O + Phosphatidylglycerophosphate <-> Phosphate + Phosphatidylglycerol | cytosol | 3.1.3.27 | hpj:jhp_0674 | -
rxn07267_c: cardiolipin synthase | 2 Phosphatidylglycerol <-> Glycerol + Cardiolipin | cytosol | 2.7.8.- | chiz:HQ393_05990 | -
rxn06088_c: Phosphatidylethanolamine 2-acylhydrolase | H2O + Phosphatidylethanolamine <-> L-2-Lysophosphatidylethanolamine + Carboxylic acid + H+ | cytosol | 3.1.1.4 | hpa:HPAG1_0475 | -
rxn06562_c: Phosphatidylserine 1-acylhydrolase | H2O + ps_BS <-> 2-Acyl-sn-glycero-3-phosphoserine + Carboxylic acid + H+ | cytosol | 3.1.1.32 | hpa:HPAG1_0475 | -
rxn06089_c: Phosphatidylethanolamine 1-acylhydrolase | H2O + Phosphatidylethanolamine <-> L-1-Lysophosphatidylethanolamine + Carboxylic acid + H+ | cytosol | 3.1.1.32 | hpa:HPAG1_0475 | -
rxn15169_c: Phosphatidylcholine 2-acylhydrolase | H2O + Lecithin <-> 2-Lysolecithin + Fatty acid + H+ | cytosol | 3.1.1.4 | hpa:HPAG1_0475 | -
rxn15170_c: Phosphatidylcholine 1-acylhydrolase | H2O + Lecithin <-> 3-Lysolecithin + H+ + Fatty acid | cytosol | 3.1.1.32 | hpa:HPAG1_0475 | -